GFM_TBhypometabat9906_SEED_model (celawson87/reverseEcology), a genome-scale metabolic model of an organism or community that the file does not name: subsystems with one or two reactions
The model file names no subsystems; reactions are grouped by the subsystem or pathway that their identifiers have in BiGG, VMH, KEGG or MetaCyc, so a group may be only a fragment of its pathway.

- H+ + Crotonyl-CoA + NADH => NAD + Butyryl-CoA in the cytosol_0. Butanoyl-CoA:(acceptor) 2,3-oxidoreductase (EC 1.3.99.2), encoded by kb|g.234916.CDS.479 or kb|g.234916.CDS.287 or kb|g.234916.CDS.727 or kb|g.234916.CDS.592.
- 2-Oxo-6-aminocaproate => delta1-Piperideine-2-carboxylate + H+ + H2O in the cytosol_0. 6-Amino-2-oxohexanoate cyclation, encoded by unknown gene.
Subsystem: Lysine degradation

- H+ + L-Phenylalanine => Phenethylamine + CO2 in the cytosol_0. L-Phenylalanine carboxy-lyase (EC 4.1.1.53), encoded by kb|g.234916.CDS.489.
- NAD + (3S)-3-Hydroxyadipyl-CoA <=> H+ + NADH + 3-Oxoadipyl-CoA in the cytosol_0. (S)-3-hydroxyacyl-CoA:NAD+ oxidoreductase (EC 1.1.1.35), encoded by unknown gene and (kb|g.234916.CDS.657 or kb|g.234916.CDS.78).
Subsystem: Phenylalanine metabolism

- 2 6-7-Dimethyl-8--1-D-ribityllumazine => 4--1-D-Ribitylamino-5-aminouracil + Riboflavin in the cytosol_0. 6,7-Dimethyl-8-(1-D-ribityl)lumazine:6,7-dimethyl-8-(1-D-ribityl) (EC 2.5.1.9), encoded by kb|g.234916.CDS.356.
- 4--1-D-Ribitylamino-5-aminouracil + 3-4-dihydroxy-2-butanone4-phosphate <=> 6-7-Dimethyl-8--1-D-ribityllumazine + H+ + 2 H2O + Phosphate in the cytosol_0. 6,7-Dimethyl-8-(1-D-ribityl)lumazine:6,7-dimethyl-8-(1-D-ribityl) (EC 2.5.1.9), encoded by kb|g.234916.CDS.864.
Subsystem: Riboflavin metabolism

- D-mannose-6-phosphate <=> D-Mannose1-phosphate in the cytosol_0. D-Mannose 6-phosphate 1,6-phosphomutase (EC 5.4.2.8), encoded by kb|g.234916.CDS.353.
- D-Mannose1-phosphate + GDP <=> H+ + Phosphate + GDP-mannose in the cytosol_0. GDP:D-mannose-1-phosphate guanylyltransferase (EC 2.7.7.22), encoded by kb|g.234916.CDS.395.
Subsystem: Fructose and mannose metabolism

- (R)-S-Lactoylglutathione <=> GSH + 2-Oxopropanal in the cytosol_0. (R)-S-Lactoylglutathione methylglyoxal-lyase (isomerizing) (EC 4.4.1.5), encoded by kb|g.234916.CDS.206.
- L-Lactate + 2 Cytochrome c3+ <=> 2 H+ + Pyruvate + 2 Cytochrome c2+ in the cytosol_0. (S)-Lactate:ferricytochrome-c 2-oxidoreductase (EC 1.1.2.3), encoded by kb|g.234916.CDS.105.
Subsystem: Pyruvate metabolism

- H2O + Glycerophosphoethanolamine => Aminoethanol + Glycerol-3-phosphate in the cytosol_0. sn-Glycero-3-phosphoethanolamine glycerophosphohydrolase (EC 3.1.4.2), encoded by kb|g.234916.CDS.340 or kb|g.234916.CDS.622.
- Glycerophosphocholine + H2O => Glycerol-3-phosphate + Choline in the cytosol_0. sn-Glycero-3-phosphocholine glycerophosphohydrolase (EC 3.1.4.2), encoded by kb|g.234916.CDS.340 or kb|g.234916.CDS.622.
Subsystem: Glycerophospholipid metabolism

- ATP + NH3 + Undecaprenyl-diphospho-N-acetylmuramoyl-(N-acetylglucosamine)-L-alanyl-gamma-D-glutamyl-L-lysyl-D-alanyl-D-alanine => H+ + Phosphate + Undecaprenyl-diphospho-N-acetylmuramoyl-(N-acetylglucosamine)-L-alanyl-D-isoglutaminyl-L-lysyl-D-alanyl-D-alanine + ADP in the cytosol_0. Undecaprenyl-diphospho-N-acetylmuramoyl-(N-acetylglucosamine)- (EC 6.3.1.2), encoded by kb|g.234916.CDS.357.
- Bactoprenyl diphosphate + H2O => H+ + Phosphate + Undecaprenylphosphate in the cytosol_0. Undecaprenyl-diphosphate phosphohydrolase (EC 3.6.1.27), encoded by kb|g.234916.CDS.472.
Subsystem: Peptidoglycan biosynthesis

- Isochorismate + H+ + 2-Oxoglutarate => 2-Succinyl-5-enolpyruvyl-6-hydroxy-3-cyclohexene-1-carboxylate + CO2 in the cytosol_0. 2-succinyl-5-enolpyruvyl-6-hydroxy-3-cyclohexene-1-carboxylate (EC 2.2.1.9), encoded by kb|g.234916.CDS.811.
- Succinylbenzoate + H+ + ATP + CoA => AMP + Succinylbenzoyl-CoA + PPi in the cytosol_0. O-Succinylbenzoate:CoA ligase (AMP-forming) (EC 6.2.1.26), encoded by kb|g.234916.CDS.515.
Subsystem: Ubiquinone and other terpenoid-quinone biosynthesis

- NAD + Glycerol <=> H+ + NADH + D-Glyceraldehyde in the cytosol_0. Glycerol:NAD+ oxidoreductase (EC 1.1.1.1), encoded by kb|g.234916.CDS.840 or kb|g.234916.CDS.868 or kb|g.234916.CDS.705.
- H2O + NAD + D-Glyceraldehyde => 2 H+ + NADH + Glycerate in the cytosol_0. D-Glyceraldehyde:NAD+ oxidoreductase (EC 1.2.1.3), encoded by kb|g.234916.CDS.866 or kb|g.234916.CDS.187 or kb|g.234916.CDS.227 or kb|g.234916.CDS.388 or kb|g.234916.CDS.226.
Subsystem: Glycerolipid metabolism

- Isochorismate + H2O => Pyruvate + 2,3-Dihydroxy-2,3-dihydrobenzoate in the cytosol_0. Isochorismate pyruvate-hydrolase (EC 3.3.2.1), encoded by kb|g.234916.CDS.437.
Subsystem: Biosynthesis of siderophore group nonribosomal peptides

- Glyceraldehyde3-phosphate + D-fructose-6-phosphate <=> D-Erythrose4-phosphate + D-Xylulose5-phosphate in the cytosol_0. D-Fructose 6-phosphate:D-glyceraldehyde-3-phosphate glycolaldehyde (EC 2.2.1.1), encoded by kb|g.234916.CDS.573.
Subsystem: Carbon fixation in photosynthetic organisms

- H+ + L-Tyrosine => Tyramine + CO2 in the cytosol_0. L-Tyrosine carboxy-lyase (EC 4.1.1.28), encoded by kb|g.234916.CDS.489.
Subsystem: Tyrosine metabolism

- L-Cysteine + H2O => Pyruvate + NH3 + H2S in the cytosol_0. L-Cysteine L-homocysteine-lyase (deaminating) (EC 4.1.99.1), encoded by kb|g.234916.CDS.55.
- H2O + S-Adenosyl-homocysteine <=> Adenosine + Homocysteine in the cytosol_0. S-Adenosyl-L-homocysteine hydrolase (EC 3.3.1.1), encoded by kb|g.234916.CDS.584.
Subsystem: Cysteine and methionine metabolism

- H+ + H2CO3 <=> H2O + CO2 in the cytosol_0. Carbonic acid hydro-lyase (EC 4.2.1.1), encoded by kb|g.234916.CDS.367.
- 2 H+ + Carbamate <=> NH3 + CO2 in the cytosol_0. carbamate hydro-lyase (EC 4.2.1.104), encoded by unknown gene.
Subsystem: Nitrogen metabolism

- (S)-3-Hydroxybutyryl-CoA + NADP <=> H+ + Acetoacetyl-CoA + NADPH in the cytosol_0. (S)-3-Hydroxybutanoyl-CoA:NADP+ oxidoreductase (EC 1.1.1.157), encoded by kb|g.234916.CDS.657 or kb|g.234916.CDS.78.
Subsystem: Benzoate degradation

- 3 NADP + 3 H2O + H2S <=> 4 H+ + Sulfite + 3 NADPH in the cytosol_0. hydrogen-sulfide:NADP+ oxidoreductase (EC 1.8.1.2), encoded by kb|g.234916.CDS.230 and unknown gene.
Subsystem: Sulfur metabolism

- UDP-glucose <=> UDP-galactose in the cytosol_0. UDPglucose 4-epimerase (EC 5.1.3.2), encoded by kb|g.234916.CDS.274.
Subsystem: Galactose metabolism

- S-Adenosyl-L-methionine + 8-Amino-7-oxononanoate <=> S-Adenosyl-4-methylthio-2-oxobutanoate + 7-8-Diaminononanoate in the cytosol_0. S-Adenosyl-L-methionine:8-amino-7-oxononanoate aminotransferase (EC 2.6.1.62), encoded by kb|g.234916.CDS.41.
Subsystem: Biotin metabolism

- Isopentenyldiphosphate + Farnesyldiphosphate => PPi + trans,trans,cis-Geranylgeranyl diphosphate in the cytosol_0. Farnesyl diphosphate:Isopentenyl diphosphate farnesyl transferase (EC 2.5.1.-), encoded by kb|g.234916.CDS.825 or kb|g.234916.CDS.664.
Subsystem: rubber biosynthesis

- 2-isopropyl-3-oxosuccinate + H+ => CO2 + 4MOP in the cytosol_0. 2-Oxo-4-methyl-3-carboxypentanoate decarboxylation, encoded by unknown gene.
Subsystem: Valine, leucine and isoleucine biosynthesis

- L-2-Amino-6-oxopimelate => H+ + H2O + tetrahydrodipicolinate in the cytosol_0. rxn03012 (EC 3.5.99.-), encoded by unknown gene.
Subsystem: Lysine biosynthesis

- L-2-Amino-acetoacetate + H+ => Aminoacetone + CO2 in the cytosol_0. L-2-amino-3-oxobutanoate decarboxylation (spontaneous), encoded by unknown gene.
Subsystem: aminopropanol phosphate biosynthesis II

- 2-Aminoadipate 6-semialdehyde => delta1-Piperideine-6-L-carboxylate + H+ + H2O in the cytosol_0. 2-Aminoadipate 6-semialdehyde (EC 1.4.1.18), encoded by unknown gene.
Subsystem: Tropane, piperidine and pyridine alkaloid biosynthesis